One subsystem of Model Exported from COBRA Toolbox (emilpaulitz/PCM), a genome-scale metabolic model of an organism or community that the file does not name: 14 reactions and 32 genes.

reaction | equation | compartment | EC | gene rule | PMID
2-phospho-D-glycerate hydro-lyase (phosphoenolpyruvate-forming) | 2-Phosphoglycerate <=> H2O, water + Phosphoenolpyruvate | chloroplast | 4.2.1.11 | ATAre_2_1G65870 | -
acetaldehyde:NAD+ oxidoreductase | H2O, water + NAD+ + Acetaldehyde => NADH + Acetate + 2 H+, proton | chloroplast | 1.2.1.3, 1.2.1.5 | At4g34240 | -
Acetate:CoA ligase (AMP-forming) | Adenosine 5-triphosphate + CoA + Acetate => Diphosphate, Pyrophosphate + Adenosine 5-monophosphate + [FA0705] CoA 2:0 [Acetyl coenzyme A] | chloroplast | 6.2.1.1 | - | -
pyruvate:pyruvate acetaldehydetransferase (decarboxylating); | 2 Pyruvate + H+, proton => CO2, carbon dioxide + 2-Acetolactate | chloroplast | 2.2.1.6 | ATAre_2_3G43920 | -
ATP:D-fructose-6-phosphate 1-phosphotransferase | Adenosine 5-triphosphate + H+, proton + D-Fructose 6-phosphate => Adenosine 5-diphosphate + Fructose 1,6-bisphosphate | chloroplast | 2.7.1.11 | ATAre_2_2G22150 or ATAre_2_5G59710 | -
Pyr kinase | Adenosine 5-diphosphate + Phosphoenolpyruvate + H+, proton => Adenosine 5-triphosphate + Pyruvate | chloroplast | 2.7.1.40 | (ATAre_2_1G38810 and ATAre_2_3G32100) or (ATAre_2_3G32100 and ATAre_2_5G51240) | -
ATP:pyruvate,water phosphotransferase | H2O, water + Adenosine 5-triphosphate + Pyruvate => Orthophosphate + Adenosine 5-monophosphate + Phosphoenolpyruvate + 2 H+, proton | chloroplast | 2.7.9.2 | GRMZM2G412611_T01.CDS | -
alpha-D-Glucose 1-phosphate 1,6-phosphomutase | 2 H+, proton + Glucose 1-phosphate <=> alpha-D-Glucose 6-phosphate | chloroplast | 5.4.2.2 | ATAre_2_5G50170 | -
acetaldehyde:NADP+ oxidoreductase | H2O, water + NADP+ + Acetaldehyde => NADPH + Acetate + 2 H+, proton | chloroplast | 1.2.1.4, 1.2.1.5 | - | -
D-glyceraldehyde 3-phosphate:NADP+ oxidoreductase | H2O, water + NADP+ + Glyceraldehyde 3-phosphate => NADPH + 2 H+, proton + 3-Phosphoglycerate | chloroplast | 1.2.1.9, 1.2.1.90 | - | -
D-phosphoglycerate 2,3-phosphomutase | 2-Phosphoglycerate <=> 3-Phosphoglycerate | chloroplast | 5.4.2.11, 5.4.2.12 | ATAre_2_1G30400 or ATAre_2_1G69730 | -
D-glyceraldehyde-3-phosphate aldose-ketose-isomerase | Glyceraldehyde 3-phosphate <=> Dihydroxyacetone phosphate | chloroplast | 5.3.1.1 | ATAre_2_2G21030 | -
D-glucose 1-epimerase | alpha-D-Glucose <=> beta-D-Glucose | chloroplast | 5.1.3.3 | GRMZM2G047592_T01.CDS or GRMZM2G047592_T02.CDS or GRMZM2G047592_T03.CDS or GRMZM2G041356_T02.CDS or GRMZM5G898915_T05.CDS or GRMZM2G100452_T01.CDS or GRMZM2G125233_T02.CDS or GRMZM2G092621_T01.CDS or GRMZM2G041356_T01.CDS or GRMZM2G125233_T01.CDS or GRMZM5G898915_T01.CDS or GRMZM2G315401_T02.CDS or GRMZM5G898915_T02.CDS or GRMZM2G315401_T01.CDS or GRMZM2G056629_T01.CDS or GRMZM5G898915_T04.CDS or GRMZM2G056629_T02.CDS or GRMZM2G056629_T03.CDS or GRMZM5G898915_T03.CDS | -
rxn00544 | ThPP, Thiamine pyrophosphate + Acetaldehyde => 2-(alpha-Hydroxyethyl)thiamine diphosphate | chloroplast | 4.1.1.1 | unknown gene | -

Genes: ATAre_2_3G43920, ATAre_2_1G65870, ATAre_2_2G22150, ATAre_2_5G59710, ATAre_2_5G50170, ATAre_2_2G21030, ATAre_2_1G30400, ATAre_2_1G69730, ATAre_2_1G38810, ATAre_2_3G32100, ATAre_2_5G51240, At4g34240, GRMZM2G047592_T01.CDS, GRMZM2G047592_T02.CDS, GRMZM2G047592_T03.CDS, GRMZM2G041356_T02.CDS, GRMZM5G898915_T05.CDS, GRMZM2G100452_T01.CDS, GRMZM2G125233_T02.CDS, GRMZM2G092621_T01.CDS, GRMZM2G041356_T01.CDS, GRMZM2G125233_T01.CDS, GRMZM5G898915_T01.CDS, GRMZM2G315401_T02.CDS, GRMZM5G898915_T02.CDS, GRMZM2G315401_T01.CDS, GRMZM2G056629_T01.CDS, GRMZM5G898915_T04.CDS, GRMZM2G056629_T02.CDS, GRMZM2G056629_T03.CDS, GRMZM5G898915_T03.CDS, GRMZM2G412611_T01.CDS

Subsystem: Glycolysis / Gluconeogenesis